A KEGG organism pathway
Organism: Mycobacterium tuberculosis CCDC5079 (Prokaryotes > Bacteria > Actinomycetota > Mycobacterium)
Derived from the reference map by orthology, which does not show that the pathway is active here.

Reaction sequence 1:
(1) D-Glyceraldehyde 3-phosphate + Pyruvate <=> 1-Deoxy-D-xylulose 5-phosphate. Pyruvate + D-Glyceraldehyde 3-phosphate <=> 1-Deoxy-D-xylulose 5-phosphate + CO2 (R05636, EC 2.2.1.7). Catalysed by 1-deoxy-D-xylulose-5-phosphate synthase: CFBS_3581, dxs1 (CFBS_2834).
(2) 1-Deoxy-D-xylulose 5-phosphate => 2-C-Methyl-D-erythritol 4-phosphate. 2-C-Methyl-D-erythritol 4-phosphate + NADP+ <=> 1-Deoxy-D-xylulose 5-phosphate + NADPH + H+ (R05688, EC 1.1.1.267). Catalysed by 1-deoxy-D-xylulose-5-phosphate reductoisomerase: CFBS_3027.
(3) 2-C-Methyl-D-erythritol 4-phosphate => 4-(Cytidine 5'-diphospho)-2-C-methyl-D-erythritol. 2-C-Methyl-D-erythritol 4-phosphate + CTP <=> 4-(Cytidine 5'-diphospho)-2-C-methyl-D-erythritol + Diphosphate (R05633, EC 2.7.7.60). Catalysed by 2-C-methyl-D-erythritol 4-phosphate cytidylyltransferase: ispD (CFBS_3799).
(4) 4-(Cytidine 5'-diphospho)-2-C-methyl-D-erythritol => 2-Phospho-4-(cytidine 5'-diphospho)-2-C-methyl-D-erythritol. 4-(Cytidine 5'-diphospho)-2-C-methyl-D-erythritol + ATP <=> 2-Phospho-4-(cytidine 5'-diphospho)-2-C-methyl-D-erythritol + ADP (R05634, EC 2.7.1.148). Catalysed by 4-diphosphocytidyl-2-C-methyl-D-erythritol kinase: ispE (CFBS_1065).
(5) 2-Phospho-4-(cytidine 5'-diphospho)-2-C-methyl-D-erythritol => 2-C-Methyl-D-erythritol 2,4-cyclodiphosphate. 2-Phospho-4-(cytidine 5'-diphospho)-2-C-methyl-D-erythritol <=> 2-C-Methyl-D-erythritol 2,4-cyclodiphosphate + CMP (R05637, EC 4.6.1.12). Catalysed by 2-C-methyl-D-erythritol 2,4-cyclodiphosphate synthase: ispF (CFBS_3798).
(6) 2-C-Methyl-D-erythritol 2,4-cyclodiphosphate => 1-Hydroxy-2-methyl-2-butenyl 4-diphosphate. 2-C-Methyl-D-erythritol 2,4-cyclodiphosphate + 2 Reduced ferredoxin <=> 1-Hydroxy-2-methyl-2-butenyl 4-diphosphate + H2O + 2 Oxidized ferredoxin (R08689, EC 1.17.7.1). Catalysed by (E)-4-hydroxy-3-methylbut-2-enyl-diphosphate synthase: gcpE (CFBS_3025). Alternatively: 1-Hydroxy-2-methyl-2-butenyl 4-diphosphate + H2O + Oxidized flavodoxin <=> 2-C-Methyl-D-erythritol 2,4-cyclodiphosphate + Reduced flavodoxin (R10859, EC 1.17.7.3). Catalysed by (E)-4-hydroxy-3-methylbut-2-enyl-diphosphate synthase: gcpE.
(7) 1-Hydroxy-2-methyl-2-butenyl 4-diphosphate => Isopentenyl diphosphate. 1-Hydroxy-2-methyl-2-butenyl 4-diphosphate + 2 Reduced ferredoxin + 2 H+ <=> Isopentenyl diphosphate + 2 Oxidized ferredoxin + H2O (R05884, EC 1.17.7.4). Catalysed by 4-hydroxy-3-methylbut-2-en-1-yl diphosphate reductase: lytB1 (CFBS_3582), ispH (CFBS_1178).
(8) Isopentenyl diphosphate <=> Dimethylallyl diphosphate (R01123, EC 5.3.3.2). Catalysed by isopentenyl-diphosphate Delta-isomerase: idi (CFBS_1841).

Reaction sequence 2:
(1) Dimethylallyl diphosphate + Isopentenyl diphosphate => Geranyl diphosphate. Dimethylallyl diphosphate + Isopentenyl diphosphate <=> Diphosphate + Geranyl diphosphate (R01658, EC 2.5.1.1). Catalysed by geranylgeranyl diphosphate synthase, type I: CFBS_3586, idsA1 (CFBS_3602), idsA2 (CFBS_2300).
(2) Geranyl diphosphate + Isopentenyl diphosphate => trans,trans-Farnesyl diphosphate. Geranyl diphosphate + Isopentenyl diphosphate <=> Diphosphate + trans,trans-Farnesyl diphosphate (R02003, EC 2.5.1.10). Catalysed by geranylgeranyl diphosphate synthase, type I: CFBS_3586, idsA1, idsA2.
(3) trans,trans-Farnesyl diphosphate + Isopentenyl diphosphate => Geranylgeranyl diphosphate. trans,trans-Farnesyl diphosphate + Isopentenyl diphosphate <=> Diphosphate + Geranylgeranyl diphosphate (R02061, EC 2.5.1.29). Catalysed by geranylgeranyl diphosphate synthase, type I: CFBS_3586, idsA1, idsA2.

Further reactions:
- Acetyl-CoA <=> Acetoacetyl-CoA. 2 Acetyl-CoA <=> CoA + Acetoacetyl-CoA (R00238, EC 2.3.1.16, 2.3.1.9). Catalysed by acetyl-CoA C-acetyltransferase: fadA2 (CFBS_0260), CFBS_1959, ltp3 (CFBS_3739), fadA5 (CFBS_3762), fadA6 (CFBS_3772), fadA4 (CFBS_1408), CFBS_0962, fadA (CFBS_0902), fadA3 (CFBS_1136).
- Geranyl diphosphate + Isopentenyl diphosphate => 2-cis,6-trans-Farnesyl diphosphate. Geranyl diphosphate + Isopentenyl diphosphate <=> 2-cis,6-trans-Farnesyl diphosphate + Diphosphate (R08528, EC 2.5.1.68). Catalysed by short-chain Z-isoprenyl diphosphate synthase: CFBS_1149.
- 2-cis,6-trans-Farnesyl diphosphate => trans,octacis-Decaprenyl diphosphate. 2-cis,6-trans-Farnesyl diphosphate + 7 Isopentenyl diphosphate <=> trans,octacis-Decaprenyl diphosphate + 7 Diphosphate (R09244, EC 2.5.1.86). Catalysed by trans,polycis-decaprenyl diphosphate synthase: CFBS_2500.
- 1-Hydroxy-2-methyl-2-butenyl 4-diphosphate => Dimethylallyl diphosphate. Dimethylallyl diphosphate + 2 Oxidized ferredoxin + H2O <=> 1-Hydroxy-2-methyl-2-butenyl 4-diphosphate + 2 Reduced ferredoxin + 2 H+ (R08210, EC 1.17.7.4). Catalysed by 4-hydroxy-3-methylbut-2-en-1-yl diphosphate reductase: lytB1, ispH.

The pathway described above: Terpenoid backbone biosynthesis - Mycobacterium tuberculosis CCDC5079
KEGG pathway mtur00900
Class: Metabolism > Metabolism of terpenoids and polyketides

Terpenoids, also known as isoprenoids, are a large class of natural products consisting of isoprene (C5) units. There are two biosynthetic pathways, the mevalonate pathway and the non-mevalonate pathway or the MEP/DOXP pathway, for the terpenoid building blocks: isopentenyl diphosphate (IPP) and dimethylallyl diphosphate (DMAPP). The action of prenyltransferases then generates higher-order building blocks: geranyl diphosphate (GPP), farsenyl diphosphate (FPP), and geranylgeranyl diphosphate (GGPP), which are the precursors of monoterpenoids (C10), sesquiterpenoids (C15), and diterpenoids (C20), respectively. Condensation of these building blocks gives rise to the precursors of sterols (C30) and carotenoids (C40). The MEP/DOXP pathway is absent in higher animals and fungi, but in green plants the MEP/DOXP and mevalonate pathways co-exist in separate cellular compartments. The MEP/DOXP pathway, operating in the plastids, is responsible for the formation of essential oil monoterpenes and linalyl acetate, some sesquiterpenes, diterpenes, and carotenoids and phytol. The mevalonate pathway, operating in the cytosol, gives rise to triterpenes, sterols, and most sesquiterpenes.

Modules complete in this genome:
- C10-C20 isoprenoid biosynthesis, bacteria (M00364)
- C10-C20 isoprenoid biosynthesis, archaea (M00365)
- C5 isoprenoid biosynthesis, non-mevalonate pathway (M00096)
